Pentose and glucuronate interconversions in Leuconostoc pseudomesenteroides 4882
Subsystem of AGORA2 Leuconostoc pseudomesenteroides 4882, a genome-scale metabolic model of Leuconostoc pseudomesenteroides 4882, version 2.01. It holds 5 reactions and 6 genes.
Reactions are grouped by the subsystem they have in other AGORA2 strains.

reaction | equation | compartment | EC | gene rule | PMID
A5PISO: arabinose-5-phosphate isomerase | D-ribulose 5-phosphate(2-) ⇌ D-Arabinose 5-phosphate | cytoplasm | 5.3.1.13 | Q5C_RS05935 | -
ABTOXy: L-arabinitol:NADP oxidoreductase | L-arabinitol + NADP+ ⇌ L-arabinose + H+ + NADPH | cytoplasm | 1.1.1.21 | Q5C_RS08225 or Q5C_RS06650 | -
DDGLK: 2-dehydro-3-deoxygluconokinase | 2-Dehydro-3-deoxy-D-gluconate + ATP → 2-Dehydro-3-deoxy-D-gluconate 6-phosphate + ADP + H+ | cytoplasm | 2.7.1.178, 2.7.1.45 | Q5C_RS09400 | -
RBP4E: L-ribulose-phosphate 4-epimerase | L-Ribulose 5-phosphate ⇌ D-xylulose 5-phosphate(2-) | cytoplasm | 5.1.3.4 | Q5C_RS05810 | -
XYLI1: xylose isomerase | aldehydo-D-xylose ⇌ D-xylulose | cytoplasm | 5.3.1.5 | Q5C_RS04875 | -

Genes: Q5C_RS05935, Q5C_RS08225, Q5C_RS06650, Q5C_RS09400, Q5C_RS05810, Q5C_RS04875